ATP-driven transport in an organism or community that the file does not name
Subsystem of SRR9220324.asm1 (Gibbons-Lab/2021_microbiome_course_data), a genome-scale metabolic model of an organism or community that the file does not name. It holds 12 reactions and 16 genes.
The model file names no subsystems; reactions are grouped by the subsystem or pathway that their identifiers have in BiGG, VMH, KEGG or MetaCyc, so a group may be only a fragment of its pathway.

1. L-arginine transport via ABC system, EC 3.6.3.21
   L-Arginine [extracellular space] + ATP [cytosol] + H2O [cytosol] -> ADP [cytosol] + L-Arginine [cytosol] + H+ [cytosol] + Phosphate [cytosol]
   Genes: k141_240_125 or k141_240_126 or k141_240_237 or k141_263_110 or k141_38_6 or (k141_240_125 and k141_240_126) or (k141_240_125 and k141_240_126 and k141_240_236)
   Rhea 29879, 29880; MetaNetX MNXR95952

2. L-asparagine transport via ABC system
   L-Asparagine [extracellular space] + ATP [cytosol] + H2O [cytosol] -> ADP [cytosol] + L-Asparagine [cytosol] + H+ [cytosol] + Phosphate [cytosol]
   Genes: k141_240_125 or k141_240_126 or k141_240_237 or k141_263_110 or k141_38_6
   MetaNetX MNXR96065

3. Glycine transport via ABC system
   ATP [cytosol] + Glycine [extracellular space] + H2O [cytosol] -> ADP [cytosol] + Glycine [cytosol] + H+ [cytosol] + Phosphate [cytosol]
   Genes: k141_240_125 or k141_240_126 or k141_240_237 or k141_263_110 or k141_38_6
   MetaNetX MNXR100367

4. L-lysine transport via ABC system, EC 3.6.3.21
   ATP [cytosol] + H2O [cytosol] + L-Lysine [extracellular space] -> ADP [cytosol] + H+ [cytosol] + L-Lysine [cytosol] + Phosphate [cytosol]
   Genes: k141_240_125 or k141_240_126 or k141_240_237 or k141_240_33 or k141_263_110 or k141_38_6
   Rhea 29887, 29888; MetaNetX MNXR101265

5. NAabc
   ATP [cytosol] + H2O [cytosol] + Sodium [extracellular space] -> ADP [cytosol] + H+ [cytosol] + Sodium [cytosol] + Phosphate [cytosol]
   Genes: k141_88_174 or k141_88_181

6. NO3abc
   ATP [cytosol] + H2O [cytosol] + Nitrate [extracellular space] -> ADP [cytosol] + H+ [cytosol] + Nitrate [cytosol] + Phosphate [cytosol]
   Genes: k141_88_65

7. PHEabc
   ATP [cytosol] + H2O [cytosol] + L-Phenylalanine [extracellular space] -> ADP [cytosol] + H+ [cytosol] + L-Phenylalanine [cytosol] + Phosphate [cytosol]
   Genes: k141_240_125 or k141_240_126 or k141_240_237 or k141_263_110 or k141_38_6

8. Raffinose transport via ABC system (import)
   ATP [cytosol] + H2O [cytosol] + Raffinose [extracellular space] -> ADP [cytosol] + H+ [cytosol] + Phosphate [cytosol] + Raffinose [cytosol]
   Genes: k141_189_16 and k141_189_17
   MetaNetX MNXR103417

9. L-serine transport via ABC system
   ATP [cytosol] + H2O [cytosol] + L-Serine [extracellular space] -> ADP [cytosol] + H+ [cytosol] + Phosphate [cytosol] + L-Serine [cytosol]
   Genes: k141_240_125 or k141_240_126 or k141_240_237 or k141_263_110 or k141_38_6
   MetaNetX MNXR104351

10. L-threonine transport via ABC system
   ATP [cytosol] + H2O [cytosol] + L-Threonine [extracellular space] -> ADP [cytosol] + H+ [cytosol] + Phosphate [cytosol] + L-Threonine [cytosol]
   Genes: k141_240_125 or k141_240_126 or k141_240_237 or k141_263_110 or k141_38_6 or (k141_285_40 and k141_285_41 and k141_285_42 and k141_285_43)
   MetaNetX MNXR104849

11. TRPabc
   ATP [cytosol] + H2O [cytosol] + L-Tryptophan [extracellular space] -> ADP [cytosol] + H+ [cytosol] + Phosphate [cytosol] + L-Tryptophan [cytosol]
   Genes: k141_240_125 or k141_240_126 or k141_240_237 or k141_263_110 or k141_38_6

12. TYRabc
   ATP [cytosol] + H2O [cytosol] + L-Tyrosine [extracellular space] -> ADP [cytosol] + H+ [cytosol] + Phosphate [cytosol] + L-Tyrosine [cytosol]
   Genes: k141_240_125 or k141_240_126 or k141_240_237 or k141_263_110 or k141_38_6

Genes: k141_240_125, k141_240_126, k141_240_237, k141_263_110, k141_38_6, k141_240_236, k141_240_33, k141_88_174, k141_88_181, k141_88_65, k141_189_16, k141_189_17, k141_285_40, k141_285_41, k141_285_42, k141_285_43